KBase model GCF_000284155.1: Propanoate metabolism
Organism: Rickettsia australis str. Cutlack
3 reactions and 2 genes.
The model file names no subsystems; reactions are grouped by the subsystem or pathway that their identifiers have in BiGG, VMH, KEGG or MetaCyc, so a group may be only a fragment of its pathway.

1. propanoyl-CoA:phosphate propanoyltransferase, EC 2.3.1.-, 2.3.1.222, 2.3.1.8
   Phosphate + Propionyl-CoA ⇌ CoA + Propionyl phosphate  (cytosol)
   Genes: MC5_RS00035

2. ATP:propanoate phosphotransferase, EC 2.7.2.1, 2.7.2.15
   ATP + Propionate ⇌ ADP + Propionyl phosphate  (cytosol)
   Genes: MC5_RS00030

3. Propane-1,2-diol hydro-lyase, EC 4.2.1.28
   1,2-Propanediol → H2O + Propanal  (cytosol)